Path2Models BMID000000142603: genome-scale metabolic model of Cyanobium gracile (strain ATCC 27147 / PCC 6307)
Generated automatically from KEGG and MetaCyc with the SuBliMinaL Toolbox for the Path2Models project (PMID 24180668). The file also holds 924 placeholder transport steps without genes, one for each metabolite, which are not listed.

The model has 848 reactions, 1790 metabolites and 507 genes. Metabolites by compartment: intracellular 879, extracellular 878, biomass 33.
The model assigns no subsystems; reactions are grouped by the KEGG pathway of their KEGG reaction, so a group may be only a fragment of its pathway. Arrows are two-way because the pipeline did not curate directions.

Subsystems (reactions, genes):
- Purine metabolism: 63, 50
- Porphyrin and chlorophyll metabolism: 61, 47
- Fatty acid biosynthesis: 44, 15
- Glycolysis / Gluconeogenesis: 37, 32
- Pyrimidine metabolism: 37, 36
- Arginine and proline metabolism: 33, 29
- Amino sugar and nucleotide sugar metabolism: 32, 32
- Cysteine and methionine metabolism: 31, 24
- Pyruvate metabolism: 29, 28
- Phenylalanine, tyrosine and tryptophan biosynthesis: 29, 18
- Alanine, aspartate and glutamate metabolism: 25, 24
- Valine, leucine and isoleucine biosynthesis: 24, 10
- Pentose phosphate pathway: 23, 18
- Glycine, serine and threonine metabolism: 23, 21
- Ubiquinone and other terpenoid-quinone biosynthesis: 23, 15
- Starch and sucrose metabolism: 22, 22
- Aminoacyl-tRNA biosynthesis: 22, 26
- Methane metabolism: 21, 28
- Citrate cycle (TCA cycle): 21, 15
- Glyoxylate and dicarboxylate metabolism: 20, 25
- Carbon fixation in photosynthetic organisms: 19, 19
- One carbon pool by folate: 19, 13
- Reactions with no subsystem: 18, 27
- Pantothenate and CoA biosynthesis: 18, 13
- Folate biosynthesis: 18, 14
- Carotenoid biosynthesis: 18, 5
- Carbon fixation pathways in prokaryotes: 17, 27
- Terpenoid backbone biosynthesis: 17, 12
- Glutathione metabolism: 16, 16
- Biotin metabolism: 16, 10
- Peptidoglycan biosynthesis: 14, 10
- Nicotinate and nicotinamide metabolism: 14, 13
- Lysine biosynthesis: 12, 10
- Cyanoamino acid metabolism: 11, 9
- Nitrogen metabolism: 11, 13
- Histidine metabolism: 11, 11
- Tyrosine metabolism: 11, 5
- Glycerophospholipid metabolism: 11, 8
- Valine, leucine and isoleucine degradation: 10, 5
- Riboflavin metabolism: 10, 6
- Fructose and mannose metabolism: 9, 7
- Glycerolipid metabolism: 9, 8
- Biosynthesis of unsaturated fatty acids: 8, 9
- Sulfur metabolism: 8, 9
- Vitamin B6 metabolism: 8, 5
- D-Glutamine and D-glutamate metabolism: 7, 9
- Selenocompound metabolism: 7, 7
- Streptomycin biosynthesis: 7, 11
- Thiamine metabolism: 7, 9
- Taurine and hypotaurine metabolism: 6, 6
- Phenylalanine metabolism: 6, 4
- Chlorocyclohexane and chlorobenzene degradation: 6, 3
- Propanoate metabolism: 6, 8
- Lipoic acid metabolism: 6, 4
- Butanoate metabolism: 5, 11
- Tryptophan metabolism: 5, 3
- Inositol phosphate metabolism: 4, 3
- Galactose metabolism: 4, 8
- C5-Branched dibasic acid metabolism: 4, 5
- Polyketide sugar unit biosynthesis: 4, 6
- Lipopolysaccharide biosynthesis: 4, 4
- Phenylpropanoid biosynthesis: 4, 3
- Glucosinolate biosynthesis: 3, 1
- beta-Alanine metabolism: 3, 4
- Isoquinoline alkaloid biosynthesis: 3, 3
- Arachidonic acid metabolism: 3, 2
- Nitrotoluene degradation: 3, 1
- Pentose and glucuronate interconversions: 2, 2
- Fatty acid degradation: 2, 4
- Tropane, piperidine and pyridine alkaloid biosynthesis: 2, 2
- Fluorobenzoate degradation: 2, 3
- D-Alanine metabolism: 2, 2
- Toluene degradation: 2, 3
- Chloroalkane and chloroalkene degradation: 2, 2
- Naphthalene degradation: 2, 2
- Aminobenzoate degradation: 2, 2
- Retinol metabolism: 2, 2
- Ascorbate and aldarate metabolism: 1, 1
- Biosynthesis of siderophore group nonribosomal peptides: 1, 1
- Atrazine degradation: 1, 3
- Novobiocin biosynthesis: 1, 2
- Benzoxazinoid biosynthesis: 1, 1
- Butirosin and neomycin biosynthesis: 1, 2
- Biosynthesis of vancomycin group antibiotics: 1, 2
- Tetracycline biosynthesis: 1, 4
- Aflatoxin biosynthesis: 1, 4
- Fatty acid elongation: 1, 2
- Linoleic acid metabolism: 1, 1
- Zeatin biosynthesis: 1, 1
- N-Glycan biosynthesis: 1, 1
- Biosynthesis of ansamycins: 1, 1
- Styrene degradation: 1, 1

Biomass reaction BIOMASS_REACTION: glycine + L-tyrosine zwitterion + L-aspartate(1-) + L-lysinium(1+) + L-threonine zwitterion + L-isoleucine zwitterion + L-leucine zwitterion + L-valine zwitterion + L-argininium(1+) + L-asparagine zwitterion + glutamate(1-) + L-glutamine zwitterion + L-proline + L-histidine zwitterion + L-alanine zwitterion + L-serine + L-cysteine zwitterion + L-methionine zwitterion + L-phenylalanine + L-tryptophan zwitterion + AMP + GMP(3-) + CMP + UMP(2-) + dAMP + dGMP(2-) + dCMP(2-) + dTMP + glycogen + ATP => ADP + phosphate + biomass